Pseudomonas_aeruginosa_BLD15_1_SEED_model (liaochen1988/Source_code_for_Pseudomonas_Metabolomics_Paper): Riboflavin metabolism
Organism: Pseudomonas aeruginosa
9 reactions and 10 genes.
The model file names no subsystems; reactions are grouped by the subsystem or pathway that their identifiers have in BiGG, VMH, KEGG or MetaCyc, so a group may be only a fragment of its pathway.

reaction | equation | compartment | EC | gene rule | PMID
D ribulose 5 phosphate formate lyase L 3 4 dihydroxybutan 2 one 4 phosphate forming | D-Ribulose5-phosphate → Formate + H+ + 3-4-dihydroxy-2-butanone4-phosphate | cytosol_0 | 4.1.99.12 | fig|287.6641.peg.980 and (fig|287.6641.peg.980 or fig|287.6641.peg.987) | -
5 amino 6 D ribitylaminouracil butanedionetransferase | 4--1-D-Ribitylamino-5-aminouracil + 3-4-dihydroxy-2-butanone4-phosphate ⇌ 2 H2O + Phosphate + H+ + 6-7-Dimethyl-8--1-D-ribityllumazine | cytosol_0 | 2.5.1.78 | fig|287.6641.peg.981 | -
6 7 Dimethyl 8 1 D ribityllumazine 6 7 dimethyl 8 1 D ribityllumazine 2 3 butanediyltransferase | H+ + 2 6-7-Dimethyl-8--1-D-ribityllumazine → Riboflavin + 4--1-D-Ribitylamino-5-aminouracil | cytosol_0 | 2.5.1.9 | fig|287.6641.peg.979 | -
ATP:riboflavin 5'-phosphotransferase | ATP + Riboflavin ⇌ ADP + FMN + H+ | cytosol_0 | 2.7.1.26 | fig|287.6641.peg.5448 and fig|287.6641.peg.5448 | -
ATP:FMN adenylyltransferase | ATP + FMN → PPi + FAD | cytosol_0 | 2.7.7.2 | fig|287.6641.peg.5448 and fig|287.6641.peg.5448 | -
GTP 7 8 8 9 dihydrolase diphosphate forming | 3 H2O + GTP → PPi + Formate + 3 H+ + 2,5-Diamino-6-(5'-phosphoribosylamino)-4-pyrimidineone | cytosol_0 | 3.5.4.25 | fig|287.6641.peg.987 or fig|287.6641.peg.980 | -
2 5 Diamino 6 hydroxy 4 5 phosphoribosylamino pyrimidine 2 aminohydrolase | H2O + H+ + 2,5-Diamino-6-(5'-phosphoribosylamino)-4-pyrimidineone → NH3 + 5-Amino-6--5-phosphoribosylaminouracil | cytosol_0 | 3.5.4.26 | (fig|287.6641.peg.978 and fig|287.6641.peg.978) or (fig|287.6641.peg.157 or fig|287.6641.peg.148 or fig|287.6641.peg.3044 or fig|287.6641.peg.4228) | -
5-amino-6-(5-phosphoribitylamino)uracil:NADP+ 1'-oxidoreductase | NADP + 5-Amino-6--5-phosphoribitylaminouracil ⇌ NADPH + H+ + 5-Amino-6--5-phosphoribosylaminouracil | cytosol_0 | 1.1.1.193 | fig|287.6641.peg.978 or fig|287.6641.peg.978 | -
pyrimidine phosphatase | H2O + 5-Amino-6--5-phosphoribitylaminouracil → Phosphate + 4--1-D-Ribitylamino-5-aminouracil | cytosol_0 | 3.1.3.-, 3.1.3.104 | unknown gene | -